Pathway: Biosynthesis of amino acids - Temnothorax nylanderi
KEGG pathway tny01230
Organism: Temnothorax nylanderi (Eukaryotes > Animals > Insects > Hymenoptera)
Genes are placed on KEGG's reference pathway by orthology. The organism may not use every step.
Only part of this genome's gene assignments is listed here.
Class: Pathway map

Glycolysis, core module involving three-carbon compounds (module M00002, partly present)
1. Glycerone phosphate <=> D-Glyceraldehyde 3-phosphate. D-Glyceraldehyde 3-phosphate <=> Glycerone phosphate (R01015, EC 5.3.1.1). Catalysed by triosephosphate isomerase (TIM): Tpi (139783459).
2. D-Glyceraldehyde 3-phosphate <=> 3-Phospho-D-glyceroyl phosphate. D-Glyceraldehyde 3-phosphate + Orthophosphate + NAD+ <=> 3-Phospho-D-glyceroyl phosphate + NADH + H+ (R01061, EC 1.2.1.12). Catalysed by glyceraldehyde 3-phosphate dehydrogenase (phosphorylating): 139774932.
3. 3-Phospho-D-glyceroyl phosphate <=> 3-Phospho-D-glycerate. ATP + 3-Phospho-D-glycerate <=> ADP + 3-Phospho-D-glyceroyl phosphate (R01512, EC 2.7.2.3). Catalysed by phosphoglycerate kinase: Pgk (139786838).
4. 3-Phospho-D-glycerate <=> 2-Phospho-D-glycerate. 2-Phospho-D-glycerate <=> 3-Phospho-D-glycerate (R01518, EC 5.4.2.11). Catalysed by 2,3-bisphosphoglycerate-dependent phosphoglycerate mutase: Pglym78 (139773229).
5. 2-Phospho-D-glycerate <=> Phosphoenolpyruvate. Reaction R00658.
6. Phosphoenolpyruvate => Pyruvate. ATP + Pyruvate <=> ADP + Phosphoenolpyruvate (R00200, EC 2.7.1.40). Catalysed by pyruvate kinase: 139781365.

Proline biosynthesis, glutamate => proline (module M00015, partly present)
1. L-Glutamate => L-Glutamyl 5-phosphate. ATP + L-Glutamate <=> ADP + L-Glutamyl 5-phosphate (R00239, EC 2.7.2.11). Catalysed by delta-1-pyrroline-5-carboxylate synthetase: P5cs (139787529).
2. L-Glutamyl 5-phosphate => L-Glutamate 5-semialdehyde. L-Glutamate 5-semialdehyde + Orthophosphate + NADP+ <=> L-Glutamyl 5-phosphate + NADPH + H+ (R03313, EC 1.2.1.41). Catalysed by delta-1-pyrroline-5-carboxylate synthetase: P5cs.
3. L-Glutamate 5-semialdehyde => (S)-1-Pyrroline-5-carboxylate. L-Glutamate 5-semialdehyde <=> (S)-1-Pyrroline-5-carboxylate + H2O (R03314). Non-enzymatic.
4. (S)-1-Pyrroline-5-carboxylate => L-Proline. Reaction R01251.

Further reactions
- L-Citrulline + L-Aspartate => N-(L-Arginino)succinate. ATP + L-Citrulline + L-Aspartate <=> AMP + Diphosphate + N-(L-Arginino)succinate (R01954, EC 6.3.4.5). Catalysed by argininosuccinate synthase: Ass (139773717).
- L-Methionine => S-Adenosyl-L-methionine. Orthophosphate + Diphosphate + S-Adenosyl-L-methionine <=> ATP + L-Methionine + H2O (R00177, EC 2.5.1.6). Catalysed by S-adenosylmethionine synthetase: Sam-s (139773816).
- O-Phospho-L-serine => L-Serine. O-Phospho-L-serine + H2O <=> L-Serine + Orthophosphate (R00582, EC 3.1.3.3). Catalysed by phosphoserine phosphatase: Aay (139769462).
- Isocitrate => 2-Oxoglutarate. Isocitrate + NAD+ <=> 2-Oxoglutarate + CO2 + NADH + H+ (R00709, EC 1.1.1.41). Catalysed by isocitrate dehydrogenase (NAD+): Idh3b (139777994), Idh3a (139780152), Idh3g (139785111).
- L-Serine + L-Homocysteine => L-Cystathionine. L-Serine + L-Homocysteine <=> L-Cystathionine + H2O (R01290, EC 4.2.1.22). Catalysed by cystathionine beta-synthase: Cbs (139772056).
- D-Ribose 5-phosphate => 5-Phospho-alpha-D-ribose 1-diphosphate. ATP + D-Ribose 5-phosphate <=> AMP + 5-Phospho-alpha-D-ribose 1-diphosphate (R01049, EC 2.7.6.1). Catalysed by ribose-phosphate pyrophosphokinase: Prps (139782328).
- Pyruvate => Oxaloacetate. ATP + Pyruvate + HCO3- <=> ADP + Orthophosphate + Oxaloacetate (R00344, EC 6.4.1.1). Catalysed by pyruvate carboxylase: Pcb (139773477).
- L-Glutamate => L-Glutamine. ATP + L-Glutamate + Ammonia <=> ADP + Orthophosphate + L-Glutamine (R00253, EC 6.3.1.2). Catalysed by glutamine synthetase: 139777892.

Other genes on the map
- 139770115: glutamate synthase (NADH) [K00264; EC 1.4.1.14]

Modules complete in this genome
- Citrate cycle, first carbon oxidation, oxaloacetate => 2-oxoglutarate (M00010)
- PRPP biosynthesis, ribose-5P => PRPP (M00005)
